One subsystem of Path2Models BMID000000140457, a genome-scale metabolic model of Clavibacter michiganensis subsp. sepedonicus (strain ATCC 33113 / JCM 9667): 2 reactions and 3 genes.
The model assigns no subsystems; reactions are grouped by the KEGG pathway of their KEGG reaction, so a group may be only a fragment of its pathway. Arrows are two-way because the pipeline did not curate directions.

- 2-oxoglutarate + L-tyrosine zwitterion ⇌ 3-(4-hydroxyphenyl)pyruvate + L-glutamate in the intracellular. L-tyrosine:2-oxoglutarate aminotransferase (EC 2.6.1.1, 2.6.1.5, 2.6.1.57, 2.6.1.9), encoded by CMS_RS08900 [CMS_1795] or CMS_RS15160 [CMS_3080].
- prephenate + NAD(+) ⇌ NADH(2-) + CO(2) + 3-(4-hydroxyphenyl)pyruvate in the intracellular. Prephenate:NAD+ oxidoreductase(decarboxylating) (EC 1.3.1.12, 1.3.1.43, 1.3.1.52), encoded by CMS_RS06225 [CMS_1256].

Subsystem: Novobiocin biosynthesis